SRR9220487.asm1 (Gibbons-Lab/2021_microbiome_course_data): Glutamate metabolism
Organism: an organism or community that the file does not name
9 reactions and 21 genes.
The model file names no subsystems; reactions are grouped by the subsystem or pathway that their identifiers have in BiGG, VMH, KEGG or MetaCyc, so a group may be only a fragment of its pathway.

- L-Glutamine + H2O → L-Glutamate + Ammonium in the periplasm. Glutaminase (EC 1.4.1.13, 1.4.7.1, 3.5.1.2, 3.5.1.38, 4.3.3.6, 6.3.4.2, 6.3.5.2, 6.3.5.4, 6.3.5.5), encoded by k141_146_11 or k141_149_133.
- N-Acetyl-D-glucosamine 1-phosphate + H+ + UTP ⇌ Diphosphate + UDP-N-acetyl-D-galactosamine in the cytosol. UDP N acetylglucosamine diphosphorylase (EC 2.7.7.23), encoded by k141_79_69.
- ATP + L-Glutamate + Ammonium → ADP + L-Glutamine + H+ + Phosphate in the cytosol. Glutamine synthetase (EC 6.3.1.2), encoded by k141_120_65 or k141_74_17.
- L-Glutamine + H2O → L-Glutamate + Ammonium in the cytosol. Glutaminase (EC 1.4.1.13, 1.4.7.1, 3.5.1.2, 3.5.1.38, 4.3.3.6, 6.3.4.2, 6.3.5.2, 6.3.5.4, 6.3.5.5), encoded by k141_121_16 or k141_122_55 or k141_122_97 or k141_146_11 or k141_149_89 or k141_51_104 or k141_51_105 or k141_91_162.
- L-Glutamate + H+ → 4-Aminobutanoate + CO2 in the cytosol. Glutamate Decarboxylase (EC 4.1.1.15), encoded by k141_123_81 or k141_146_31.
- L-Glutamate + H2O + NAD+ ⇌ 2-Oxoglutarate + H+ + NADH + Ammonium in the cytosol. Glutamate dehydrogenase  NAD (EC 1.4.1.2, 1.4.1.3, 1.4.1.4), encoded by k141_149_138.
- L-Glutamate + H2O + NADP+ ⇌ 2-Oxoglutarate + H+ + NADPH + Ammonium in the cytosol. Glutamate dehydrogenase (NADP) (EC 1.4.1.13, 1.4.1.3, 1.4.1.4), encoded by k141_149_138 or (k141_33_239 and k141_33_240).
- 2-Oxoglutarate + L-Glutamine + H+ + NADH → 2 L-Glutamate + NAD+ in the cytosol. Glutamate synthase  NADH2 (EC 1.4.1.14), encoded by k141_122_55 or k141_33_239 or k141_91_94 or (k141_33_239 and k141_33_240) or (k141_153_54 and k141_33_239 and k141_53_118).
- 2-Oxoglutarate + L-Glutamine + H+ + NADPH → 2 L-Glutamate + NADP+ in the cytosol. Glutamate synthase (NADPH) (EC 1.4.1.13), encoded by k141_122_55 or k141_33_239 or k141_33_240 or k141_91_94 or (k141_33_239 and k141_33_240) or (k141_33_239 and k141_64_42).